Microbial metabolism in diverse environments - Desulfofustis limnaeus (part 2 of 2)
KEGG pathway dlm01120
Organism: Desulfofustis limnaeus (Prokaryotes > Bacteria > Thermodesulfobacteriota > Desulfofustis)
The steps and any description are KEGG's general ones. This genome's genes are matched to them by orthology.

Further reactions
- Coenzyme M 7-mercaptoheptanoylthreonine-phosphate heterodisulfide <=> Coenzyme B + Coenzyme M. Coenzyme B + Coenzyme M + 2 Reduced ferredoxin + 2 CO2 + 2 H+ <=> Coenzyme M 7-mercaptoheptanoylthreonine-phosphate heterodisulfide + 2 Oxidized ferredoxin + 2 Formate (R11944, EC 1.8.98.6). Catalysed by formate dehydrogenase (coenzyme F420) beta subunit: hdrD (DPPLL_25470); heterodisulfide reductase subunit A2: DPPLL_25420, DPPLL_25460, DPPLL_25530, DPPLL_25800, DPPLL_26330, DPPLL_29010; heterodisulfide reductase subunit B2: DPPLL_25810, hdrB; heterodisulfide reductase subunit C2: DPPLL_25820, DPPLL_26240; F420-non-reducing hydrogenase iron-sulfur subunit: DPPLL_25430, DPPLL_25790, DPPLL_26320; formate dehydrogenase (coenzyme F420) alpha subunit: DPPLL_12850, DPPLL_25480.
- Acetate <=> Acetyl-CoA. ATP + Acetate + CoA <=> AMP + Diphosphate + Acetyl-CoA (R00235, EC 6.2.1.1). Catalysed by acetyl-CoA synthetase: acsA_1 (DPPLL_01490), acs_1 (DPPLL_04300), acsA_2 (DPPLL_32830).
- Acetyl-CoA <=> 5-Methyl-5,6,7,8-tetrahydromethanopterin. Acetyl-CoA + 5,6,7,8-Tetrahydromethanopterin <=> CoA + 5-Methyl-5,6,7,8-tetrahydromethanopterin + CO (R09096). Catalysed by acetyl-CoA decarbonylase/synthase, CODH/ACS complex subunit delta: DPPLL_26610; acetyl-CoA decarbonylase/synthase, CODH/ACS complex subunit gamma: DPPLL_26580.
- (2R)-3-Sulfolactate <=> 3-Sulfopyruvate. (2R)-3-Sulfolactate + NAD+ <=> 3-Sulfopyruvate + NADH + H+ (R07136, EC 1.1.1.37). Catalysed by malate dehydrogenase: mdh.
- D-Glyceraldehyde <=> D-Glycerate. D-Glyceraldehyde + H2O + Oxidized ferredoxin <=> D-Glycerate + H+ + Reduced ferredoxin (R08571, EC 1.2.7.5). Catalysed by aldehyde:ferredoxin oxidoreductase: DPPLL_00110, DPPLL_18020.
- L-Aspartate <=> 4-Phospho-L-aspartate. ATP + L-Aspartate <=> ADP + 4-Phospho-L-aspartate (R00480, EC 2.7.2.4). Catalysed by aspartate kinase: DPPLL_25690, DPPLL_26400.
- 4-Phospho-L-aspartate <=> L-Aspartate 4-semialdehyde. L-Aspartate 4-semialdehyde + Orthophosphate + NADP+ <=> 4-Phospho-L-aspartate + NADPH + H+ (R02291, EC 1.2.1.11). Catalysed by aspartate-semialdehyde dehydrogenase: asd (DPPLL_11090).
- 3-Oxopropanoate <=> Acetyl-CoA. 3-Oxopropanoate + CoA + NAD+ <=> Acetyl-CoA + CO2 + NADH + H+ (R00705, EC 1.2.1.18, 1.2.1.27). Catalysed by malonate-semialdehyde dehydrogenase (acetylating) / methylmalonate-semialdehyde dehydrogenase: mmsA-1 (DPPLL_23000).
- 3-Oxopropanoate <=> Acetyl-CoA. 3-Oxopropanoate + CoA + NADP+ <=> Acetyl-CoA + CO2 + NADPH + H+ (R00706, EC 1.2.1.18). Catalysed by malonate-semialdehyde dehydrogenase (acetylating) / methylmalonate-semialdehyde dehydrogenase: mmsA-1.
- D-Fructose 6-phosphate <=> D-Fructose 1,6-bisphosphate. ATP + D-Fructose 6-phosphate <=> ADP + D-Fructose 1,6-bisphosphate (R00756, EC 2.7.1.11). Catalysed by ATP-dependent phosphofructokinase / diphosphate-dependent phosphofructokinase: DPPLL_20800, pfk-1 (DPPLL_24470).
- 2-Oxo-2,3-dihydrofuran-5-acetate <=> 3-Oxoadipate. 2-Oxo-2,3-dihydrofuran-5-acetate + H2O <=> 3-Oxoadipate (R02991, EC 3.1.1.24). Catalysed by 3-oxoadipate enol-lactonase: pcaD (DPPLL_09090).
- CO <=> Acetyl-CoA. Acetyl-CoA + Tetrahydrosarcinapterin <=> CoA + 5-Methyl-H4SPT + CO (R10219). Catalysed by acetyl-CoA decarbonylase/synthase, CODH/ACS complex subunit delta: DPPLL_26610; acetyl-CoA decarbonylase/synthase, CODH/ACS complex subunit gamma: DPPLL_26580.
- (Z)-But-2-ene-1,2,3-tricarboxylate <=> (2S,3R)-3-Hydroxybutane-1,2,3-tricarboxylate. (2S,3R)-3-Hydroxybutane-1,2,3-tricarboxylate <=> (Z)-But-2-ene-1,2,3-tricarboxylate + H2O (R04425, EC 4.2.1.99). Catalysed by aconitate hydratase A / 2-methylisocitrate dehydratase: DPPLL_22930.
- Nitric oxide <=> Nitrous oxide. 2 Nitric oxide + 2 Ferrocytochrome c + 2 H+ <=> Nitrous oxide + 2 Ferricytochrome c + H2O (R00294, EC 1.7.2.5). Catalysed by nitric oxide reductase subunit B: DPPLL_24790, norB (DPPLL_32710).
- Acetate <=> Acetyl-CoA. ATP + Acetate + CoA <=> ADP + Acetyl-CoA + Orthophosphate (R00229, EC 6.2.1.13). Catalysed by acetate---CoA ligase (ADP-forming): DPPLL_19550, DPPLL_25610.
- Glycolate <=> Glyoxylate. Glycolate + Oxygen <=> Glyoxylate + Hydrogen peroxide (R00475, EC 1.1.3.15). Catalysed by glycolate dehydrogenase FAD-linked subunit: glcD-1 (DPPLL_02190), glcD (DPPLL_18600), DPPLL_22620; glycolate dehydrogenase iron-sulfur subunit: DPPLL_18590, DPPLL_22610, DPPLL_28810.
- Glycolate <=> Glyoxylate. Glycolate + Acceptor <=> Glyoxylate + Reduced acceptor (R00476, EC 1.1.99.14). Catalysed by glycolate dehydrogenase FAD-linked subunit: glcD-1, glcD, DPPLL_22620; glycolate dehydrogenase iron-sulfur subunit: DPPLL_18590, DPPLL_22610, DPPLL_28810.
- Pyruvate <=> Phosphoenolpyruvate. ATP + Pyruvate <=> ADP + Phosphoenolpyruvate (R00200, EC 2.7.1.40). Catalysed by pyruvate kinase: DPPLL_25070, DPPLL_32840.
- 3-Phosphonopyruvate <=> Phosphonoacetaldehyde. 3-Phosphonopyruvate <=> Phosphonoacetaldehyde + CO2 (R04053, EC 4.1.1.82). Catalysed by phosphonopyruvate decarboxylase: DPPLL_12500.
- Pyruvate <=> Acetyl-CoA. Pyruvate + CoA + NAD+ <=> Acetyl-CoA + CO2 + NADH + H+ (R00209, EC 1.2.1.104). Catalysed by pyruvate dehydrogenase E1 component subunit alpha: bkdA (DPPLL_26180), pdhA (DPPLL_32820); pyruvate dehydrogenase E1 component subunit beta: bkdB (DPPLL_26170), acoB (DPPLL_32810); pyruvate dehydrogenase E1 component: aceE (DPPLL_11580); dihydrolipoyl dehydrogenase: lpdA (DPPLL_11560), lpd (DPPLL_26150); pyruvate dehydrogenase E2 component (dihydrolipoyllysine-residue acetyltransferase): pdhB (DPPLL_11570), DPPLL_26160, DPPLL_32800.
- Succinate semialdehyde <=> Succinate. Succinate semialdehyde + NAD+ + H2O <=> Succinate + NADH + H+ (R00713, EC 1.2.1.16). Catalysed by succinate-semialdehyde dehydrogenase / glutarate-semialdehyde dehydrogenase: gabD.
- Succinate semialdehyde <=> Succinate. Succinate semialdehyde + NADP+ + H2O <=> Succinate + NADPH + H+ (R00714, EC 1.2.1.16, 1.2.1.79). Catalysed by succinate-semialdehyde dehydrogenase / glutarate-semialdehyde dehydrogenase: gabD.
- (S)-3-Hydroxybutanoyl-CoA <=> Acetoacetyl-CoA. (S)-3-Hydroxybutanoyl-CoA + NADP+ <=> Acetoacetyl-CoA + NADPH + H+ (R01976, EC 1.1.1.157). Catalysed by 3-hydroxybutyryl-CoA dehydrogenase: DPPLL_33180.
- Oxaloacetate <=> Phosphoenolpyruvate. GTP + Oxaloacetate <=> GDP + Phosphoenolpyruvate + CO2 (R00431, EC 4.1.1.32). Catalysed by phosphoenolpyruvate carboxykinase (GTP): DPPLL_04670.
- Oxaloacetate <=> Phosphoenolpyruvate. ITP + Oxaloacetate <=> IDP + Phosphoenolpyruvate + CO2 (R00726, EC 4.1.1.32). Catalysed by phosphoenolpyruvate carboxykinase (GTP): DPPLL_04670.
- L-Glutamate <=> L-Glutamine. 2 L-Glutamate + NADP+ <=> L-Glutamine + 2-Oxoglutarate + NADPH + H+ (R00114, EC 1.4.1.13). Catalysed by glutamate synthase (NADPH) large chain: DPPLL_21670, gltB; glutamate synthase (NADPH) small chain: gltA_3, gltD.
- 2-Oxoglutarate <=> Succinyl-CoA. 2-Oxoglutarate + CoA + NAD+ <=> Succinyl-CoA + CO2 + NADH + H+ (R08549, EC 1.2.1.105). Catalysed by dihydrolipoyl dehydrogenase: lpdA, lpd.
- L-Glutamate <=> L-Glutamyl-tRNA(Glu). tRNA(Glu) + L-Glutamate + ATP <=> L-Glutamyl-tRNA(Glu) + Diphosphate + AMP (R05578, EC 6.1.1.17). Catalysed by glutamyl-tRNA synthetase: gltX (DPPLL_19050).
- L-Glutamyl-tRNA(Glu) <=> (S)-4-Amino-5-oxopentanoate. L-Glutamyl-tRNA(Glu) + NADPH + H+ <=> (S)-4-Amino-5-oxopentanoate + tRNA(Glu) + NADP+ (R04109, EC 1.2.1.70). Catalysed by glutamyl-tRNA reductase: hemA (DPPLL_24020).
- (S)-4-Amino-5-oxopentanoate <=> 5-Aminolevulinate. 5-Aminolevulinate <=> (S)-4-Amino-5-oxopentanoate (R02272, EC 5.4.3.8). Catalysed by glutamate-1-semialdehyde 2,1-aminomutase: hemL (DPPLL_01290).
- 5-Aminolevulinate <=> Porphobilinogen. 2 5-Aminolevulinate <=> Porphobilinogen + 2 H2O (R00036, EC 4.2.1.24). Catalysed by porphobilinogen synthase: hemB (DPPLL_10380).
- Porphobilinogen <=> Hydroxymethylbilane. 4 Porphobilinogen + H2O <=> Hydroxymethylbilane + 4 Ammonia (R00084, EC 2.5.1.61). Catalysed by hydroxymethylbilane synthase: DPPLL_37300.
- Hydroxymethylbilane <=> Uroporphyrinogen III. Hydroxymethylbilane <=> Uroporphyrinogen III + H2O (R03165, EC 4.2.1.75). Catalysed by uroporphyrinogen III methyltransferase / synthase: DPPLL_31980.
- Uroporphyrinogen III <=> Precorrin 2. 2 S-Adenosyl-L-methionine + Uroporphyrinogen III <=> 2 S-Adenosyl-L-homocysteine + Precorrin 2 (R03194, EC 2.1.1.107). Catalysed by uroporphyrinogen III methyltransferase / synthase: DPPLL_31980.
- 3-Phospho-D-glycerate <=> 3-Phosphonooxypyruvate. 3-Phospho-D-glycerate + NAD+ <=> 3-Phosphonooxypyruvate + NADH + H+ (R01513, EC 1.1.1.95). Catalysed by D-3-phosphoglycerate dehydrogenase / 2-oxoglutarate reductase: serA (DPPLL_19040), DPPLL_21880.
- D-Fructose 6-phosphate <=> D-Fructose 1,6-bisphosphate. Diphosphate + D-Fructose 6-phosphate <=> Orthophosphate + D-Fructose 1,6-bisphosphate (R00764, EC 2.7.1.90). Catalysed by ATP-dependent phosphofructokinase / diphosphate-dependent phosphofructokinase: DPPLL_20800, pfk-1.
- D-Ribose 5-phosphate <=> 5-Phospho-alpha-D-ribose 1-diphosphate. ATP + D-Ribose 5-phosphate <=> AMP + 5-Phospho-alpha-D-ribose 1-diphosphate (R01049, EC 2.7.6.1). Catalysed by ribose-phosphate pyrophosphokinase: prsA_1 (DPPLL_09950), prsA_2 (DPPLL_19010).
- Glutaconyl-1-CoA <=> Crotonoyl-CoA. Glutaconyl-1-CoA <=> Crotonoyl-CoA + CO2 (R03028, EC 1.3.8.6, 7.2.4.5). Catalysed by carboxybiotin decarboxylase: DPPLL_27290, DPPLL_34210; glutaconyl-CoA/methylmalonyl-CoA decarboxylase subunit gamma: DPPLL_27300; glutaconyl-CoA/methylmalonyl-CoA decarboxylase subunit delta: DPPLL_27310.
- L-Serine <=> O-Acetyl-L-serine. L-Serine + Acetyl-CoA <=> O-Acetyl-L-serine + CoA (R00586, EC 2.3.1.30). Catalysed by serine O-acetyltransferase: DPPLL_09140, DPPLL_19750.
- Hydrogen sulfide + O-Acetyl-L-serine <=> Acetate + L-Cysteine. O-Acetyl-L-serine + Hydrogen sulfide <=> L-Cysteine + Acetate (R00897, EC 2.5.1.47). Catalysed by cysteine synthase: DPPLL_09130.
- L-Serine <=> 5,10-Methylenetetrahydromethanopterin. L-Serine + 5,6,7,8-Tetrahydromethanopterin <=> 5,10-Methylenetetrahydromethanopterin + Glycine + H2O (R09099, EC 2.1.2.1). Catalysed by glycine hydroxymethyltransferase: glyA.
- 2-Phospho-D-glycerate <=> 3-Phospho-D-glycerate (R01518, EC 5.4.2.12). Catalysed by 2,3-bisphosphoglycerate-independent phosphoglycerate mutase: gpmI (DPPLL_17980); 2,3-bisphosphoglycerate-independent phosphoglycerate mutase: apgM (DPPLL_32020).
- alpha-D-Glucose 6-phosphate <=> beta-D-Fructose 6-phosphate (R02740, EC 5.3.1.9). Catalysed by glucose-6-phosphate isomerase: pgi.
- 4-Hydroxybenzoate <=> Phenol. 4-Hydroxybenzoate <=> Phenol + CO2 (R01238, EC 4.1.1.61). Catalysed by flavin prenyltransferase: ubiX (DPPLL_14030); 4-hydroxybenzoate decarboxylase subunit C: ubiD (DPPLL_01390).
- Formate <=> CO2. Formate + NAD+ <=> H+ + CO2 + NADH (R00519, EC 1.17.1.9). Catalysed by formate dehydrogenase major subunit: fdhA (DPPLL_23360), DPPLL_33780; formate dehydrogenase iron-sulfur subunit: DPPLL_09440, DPPLL_23370, DPPLL_33770; formate dehydrogenase subunit gamma: fdoI_1 (DPPLL_23380), fdoI_2 (DPPLL_33760).
- Formate <=> CO2. Formate + Coenzyme F420 <=> CO2 + Reduced coenzyme F420 (R10797, EC 1.17.98.3). Catalysed by formate dehydrogenase (coenzyme F420) beta subunit: hdrD; formate dehydrogenase (coenzyme F420) alpha subunit: DPPLL_12850, DPPLL_25480.
- Formylmethanofuran <=> Formate. Formylmethanofuran + H2O <=> Formate + Methanofuran (R08060, EC 1.2.7.12). Catalysed by formylmethanofuran dehydrogenase subunit E: DPPLL_08550.
- Coenzyme F420 <=> Reduced coenzyme F420. Coenzyme F420 + Hydrogen <=> Reduced coenzyme F420 (R03025, EC 1.12.98.1). Catalysed by coenzyme F420 hydrogenase subunit delta: DPPLL_29050.
- L-Aspartate 4-semialdehyde <=> (2S,4S)-4-Hydroxy-2,3,4,5-tetrahydrodipicolinate. L-Aspartate 4-semialdehyde + Pyruvate <=> (2S,4S)-4-Hydroxy-2,3,4,5-tetrahydrodipicolinate + H2O (R10147, EC 4.3.3.7). Catalysed by 4-hydroxy-tetrahydrodipicolinate synthase: DPPLL_06070, dapA (DPPLL_35380).
- 3-Hydroxypimeloyl-CoA <=> 3-Oxopimeloyl-CoA. 3-Hydroxypimeloyl-CoA + NAD+ <=> 3-Oxopimeloyl-CoA + NADH + H+ (R05305, EC 1.1.1.35). Catalysed by 3-hydroxyacyl-CoA dehydrogenase: DPPLL_26820.
- 3-Oxopimeloyl-CoA <=> Glutaryl-CoA. 3-Oxopimeloyl-CoA + CoA <=> Glutaryl-CoA + Acetyl-CoA (R05586, EC 2.3.1.16). Catalysed by acetyl-CoA acyltransferase: DPPLL_26810.
- Xanthine <=> Urate. Xanthine + NAD+ + H2O <=> Urate + NADH + H+ (R02103, EC 1.17.1.4). Catalysed by xanthine dehydrogenase small subunit: DPPLL_25740.
- (S)-Allantoin <=> Allantoate. (S)-Allantoin + H2O <=> Allantoate (R02425, EC 3.5.2.5). Catalysed by allantoinase: DPPLL_05500.
- Ammonia <=> L-Glutamine. ATP + L-Glutamate + Ammonia <=> ADP + Orthophosphate + L-Glutamine (R00253, EC 6.3.1.2). Catalysed by glutamine synthetase: glnA_1 (DPPLL_20760), glnA_2 (DPPLL_28000), DPPLL_28320.
- Allantoate <=> (S)-Ureidoglycine. Allantoate + H2O <=> (S)-Ureidoglycine + Ammonia + CO2 (R02423, EC 3.5.3.9). Catalysed by allantoate deiminase: DPPLL_05520.
- (S)-Ureidoglycine <=> (S)-Ureidoglycolate. (S)-Ureidoglycine + H2O <=> (S)-Ureidoglycolate + Ammonia (R05554, EC 3.5.3.26). Catalysed by (S)-ureidoglycine aminohydrolase: DPPLL_05540.
- 3'-Phosphoadenylyl sulfate <=> Adenylyl sulfate. 3'-Phosphoadenylyl sulfate + H2O <=> Adenylyl sulfate + Orthophosphate (R00508, EC 3.1.3.7). Catalysed by bifunctional oligoribonuclease and PAP phosphatase NrnA: DPPLL_21530.
- O-Succinyl-L-homoserine + Hydrogen sulfide <=> L-Homocysteine + Succinate (R01288, EC 2.5.1.48). Catalysed by cystathionine gamma-synthase: DPPLL_08540.
- Thiosulfate <=> Tetrathionate. Tetrathionate + 2 e- <=> 2 Thiosulfate (R10150). Catalysed by tetrathionate reductase subunit B: ttrB (DPPLL_06110).
- Carbamoyl phosphate <=> Ammonia + CO2. ATP + Ammonia + HCO3- <=> ADP + Carbamoyl phosphate + H2O (R00150, EC 2.7.2.2). Catalysed by carbamate kinase: DPPLL_23060.
- D-Glucose 1-phosphate <=> UDP-glucose. UTP + D-Glucose 1-phosphate <=> Diphosphate + UDP-glucose (R00289, EC 2.7.7.9). Catalysed by UTP--glucose-1-phosphate uridylyltransferase: DPPLL_14730.
- UDP-glucose <=> UDP-glucuronate. UDP-glucose + H2O + 2 NAD+ <=> UDP-glucuronate + 2 NADH + 2 H+ (R00286, EC 1.1.1.22). Catalysed by UDPglucose 6-dehydrogenase: DPPLL_10980.
- Trithionate <=> HSO3-. Trithionate + HO- + NAD+ + 2 H2O <=> 3 HSO3- + NADH + H+ (R00295, EC 1.8.1.22). Catalysed by dissimilatory sulfite reductase alpha subunit: DPPLL_01100; dissimilatory sulfite reductase beta subunit: DPPLL_01110.
- D-Fructose 1-phosphate <=> Glycerone phosphate. D-Fructose 1-phosphate <=> Glycerone phosphate + D-Glyceraldehyde (R02568, EC 4.1.2.13). Catalysed by fructose-bisphosphate aldolase, class II: DPPLL_18860.
- alpha-D-Glucose <=> beta-D-Glucose (R01602, EC 5.1.3.3). Catalysed by aldose 1-epimerase: galM (DPPLL_31590).
- beta-D-Glucose <=> beta-D-Glucose 6-phosphate. ATP + beta-D-Glucose <=> ADP + beta-D-Glucose 6-phosphate (R01600, EC 2.7.1.2). Catalysed by glucokinase: glk (DPPLL_33480).
- alpha-D-Glucose <=> alpha-D-Glucose 6-phosphate. ATP + alpha-D-Glucose <=> ADP + alpha-D-Glucose 6-phosphate (R01786, EC 2.7.1.2). Catalysed by glucokinase: glk.
- D-Glucose 1-phosphate <=> alpha-D-Glucose 6-phosphate (R00959, EC 5.4.2.2). Catalysed by phosphomannomutase / phosphoglucomutase: xanA (DPPLL_28390).
- Butanoyl-CoA <=> Crotonoyl-CoA. Butanoyl-CoA + FAD <=> FADH2 + Crotonoyl-CoA (R01175, EC 1.3.8.1). Catalysed by butyryl-CoA dehydrogenase: DPPLL_33140, DPPLL_33250.
- Benzoyl phosphate <=> Benzoate. Benzoyl phosphate + H2O <=> Benzoate + Orthophosphate (R01421, EC 3.6.1.7). Catalysed by acylphosphatase: acyP (DPPLL_18040).
- Pyridoxamine <=> Pyridoxal. Pyridoxamine + H2O + Oxygen <=> Pyridoxal + Ammonia + Hydrogen peroxide (R01710, EC 1.4.3.5). Catalysed by pyridoxamine 5'-phosphate oxidase: pdxH (DPPLL_25040).
- Pyridoxine <=> Pyridoxal. Pyridoxine + Oxygen <=> Pyridoxal + Hydrogen peroxide (R01711, EC 1.4.3.5). Catalysed by pyridoxamine 5'-phosphate oxidase: pdxH.
- O-Phospho-L-homoserine <=> L-Threonine. O-Phospho-L-homoserine + H2O <=> L-Threonine + Orthophosphate (R01466, EC 4.2.3.1). Catalysed by threonine synthase: thrC (DPPLL_21610).
- L-Threonine <=> Glycine. L-Threonine <=> Glycine + Acetaldehyde (R00751, EC 4.1.2.48). Catalysed by threonine aldolase: ltaE (DPPLL_31570), ltaA (DPPLL_37050).
- L-Homoserine <=> L-Aspartate 4-semialdehyde. L-Homoserine + NAD+ <=> L-Aspartate 4-semialdehyde + NADH + H+ (R01773, EC 1.1.1.3). Catalysed by homoserine dehydrogenase: hom (DPPLL_32010).
- L-Homoserine <=> L-Aspartate 4-semialdehyde. L-Homoserine + NADP+ <=> L-Aspartate 4-semialdehyde + NADPH + H+ (R01775, EC 1.1.1.3). Catalysed by homoserine dehydrogenase: hom.
- L-Homoserine <=> O-Succinyl-L-homoserine. Succinyl-CoA + L-Homoserine <=> CoA + O-Succinyl-L-homoserine (R01777, EC 2.3.1.46). Catalysed by homoserine O-acetyltransferase/O-succinyltransferase: metX (DPPLL_09160).
- LL-2,6-Diaminoheptanedioate <=> meso-2,6-Diaminoheptanedioate (R02735, EC 5.1.1.7). Catalysed by diaminopimelate epimerase: dapF (DPPLL_35360).
- meso-2,6-Diaminoheptanedioate <=> L-Lysine. meso-2,6-Diaminoheptanedioate <=> L-Lysine + CO2 (R00451, EC 4.1.1.20). Catalysed by diaminopimelate decarboxylase: lysA (DPPLL_11530).
- 2-Carboxy-2,5-dihydro-5-oxofuran-2-acetate <=> 2-Oxo-2,3-dihydrofuran-5-acetate. 2-Carboxy-2,5-dihydro-5-oxofuran-2-acetate <=> 2-Oxo-2,3-dihydrofuran-5-acetate + CO2 (R03470, EC 4.1.1.44). Catalysed by 4-carboxymuconolactone decarboxylase: DPPLL_05850.
- D-Allose 6-phosphate <=> D-Allulose 6-phosphate (R09030, EC 5.3.1.6). Catalysed by ribose 5-phosphate isomerase B: rpiB.
- 7-Methyl-3-oxo-6-octenoyl-CoA <=> 5-Methylhex-4-enoyl-CoA + Acetyl-CoA. 7-Methyl-3-oxo-6-octenoyl-CoA + CoA <=> 5-Methylhex-4-enoyl-CoA + Acetyl-CoA (R08091, EC 2.3.1.16). Catalysed by acetyl-CoA acyltransferase: DPPLL_26810.
- 5-Methyl-3-oxo-4-hexenoyl-CoA <=> 3-Methylcrotonyl-CoA. 5-Methyl-3-oxo-4-hexenoyl-CoA + CoA <=> 3-Methylcrotonyl-CoA + Acetyl-CoA (R08095, EC 2.3.1.16). Catalysed by acetyl-CoA acyltransferase: DPPLL_26810.
- O-Phospho-L-serine <=> 3-Phosphonooxypyruvate. O-Phospho-L-serine + 2-Oxoglutarate <=> 3-Phosphonooxypyruvate + L-Glutamate (R04173, EC 2.6.1.52). Catalysed by phosphoserine aminotransferase: serC (DPPLL_15760).
- 2,3,4,5-Tetrahydrodipicolinate <=> (2S,4S)-4-Hydroxy-2,3,4,5-tetrahydrodipicolinate. 2,3,4,5-Tetrahydrodipicolinate + NAD+ + H2O <=> (2S,4S)-4-Hydroxy-2,3,4,5-tetrahydrodipicolinate + NADH + H+ (R04198, EC 1.17.1.8). Catalysed by 4-hydroxy-tetrahydrodipicolinate reductase: dapB1 (DPPLL_35390).
- 2,3,4,5-Tetrahydrodipicolinate <=> (2S,4S)-4-Hydroxy-2,3,4,5-tetrahydrodipicolinate. 2,3,4,5-Tetrahydrodipicolinate + NADP+ + H2O <=> (2S,4S)-4-Hydroxy-2,3,4,5-tetrahydrodipicolinate + NADPH + H+ (R04199, EC 1.17.1.8). Catalysed by 4-hydroxy-tetrahydrodipicolinate reductase: dapB1.
- N-Succinyl-LL-2,6-diaminoheptanedioate <=> N-Succinyl-2-L-amino-6-oxoheptanedioate. N-Succinyl-LL-2,6-diaminoheptanedioate + 2-Oxoglutarate <=> N-Succinyl-2-L-amino-6-oxoheptanedioate + L-Glutamate (R04475, EC 2.6.1.17). Catalysed by acetylornithine/N-succinyldiaminopimelate aminotransferase: argD (DPPLL_35310).
- Benzoylacetyl-CoA <=> Benzoyl-CoA. Benzoylacetyl-CoA + CoA <=> Benzoyl-CoA + Acetyl-CoA (R05506, EC 2.3.1.16). Catalysed by acetyl-CoA acyltransferase: DPPLL_26810.
- Phenylacetonitrile <=> Phenylacetic acid. Phenylacetonitrile + 2 H2O <=> Phenylacetic acid + Ammonia (R07855, EC 3.5.5.1). Catalysed by nitrilase: DPPLL_04100.
- Benzonitrile <=> Benzoate. Benzonitrile + 2 H2O <=> Benzoate + Ammonia (R05591, EC 3.5.5.1). Catalysed by nitrilase: DPPLL_04100.
- Trinitrotoluene <=> 4-Hydroxylamino-2,6-dinitrotoluene. Trinitrotoluene + 2 NADPH + 2 H+ <=> 4-Hydroxylamino-2,6-dinitrotoluene + 2 NADP+ + H2O (R08014, EC 1.-.-.-). Catalysed by N-ethylmaleimide reductase: DPPLL_25700.
- 2,4-Diamino-6-nitrotoluene <=> 2,4-Diamino-6-hydroxylaminotoluene (R08034, EC 1.12.99.6, 1.2.7.1, 1.2.7.4). Catalysed by pyruvate ferredoxin oxidoreductase delta subunit: DPPLL_27240; anaerobic carbon-monoxide dehydrogenase catalytic subunit: cooS_1, cooS_2; hydrogenase large subunit: hybL (DPPLL_37410); hydrogenase small subunit: hybS (DPPLL_37420); uptake hydrogenase small subunit: hybA (DPPLL_06020); uptake hydrogenase large subunit: DPPLL_06030.
- 2,4-Diamino-6-hydroxylaminotoluene <=> 2,4,6-Triaminotoluene (R08035, EC 1.8.1.22). Catalysed by dissimilatory sulfite reductase alpha subunit: DPPLL_01100; dissimilatory sulfite reductase beta subunit: DPPLL_01110.
- Trinitrotoluene <=> 4-Hydroxylamino-2,6-dinitrotoluene. Trinitrotoluene + 2 NADH + 2 H+ <=> 4-Hydroxylamino-2,6-dinitrotoluene + 2 NAD+ + H2O (R08017, EC 1.-.-.-). Catalysed by N-ethylmaleimide reductase: DPPLL_25700.
- Trinitrotoluene <=> 2-Hydroxylamino-4,6-dinitrotoluene. Trinitrotoluene + 2 NADH + 2 H+ <=> 2-Hydroxylamino-4,6-dinitrotoluene + 2 NAD+ + H2O (R08042, EC 1.-.-.-). Catalysed by N-ethylmaleimide reductase: DPPLL_25700.
- 3,24-Dioxocholest-4-en-26-oyl-CoA <=> 3-Oxochol-4-en-24-oyl-CoA. 3,24-Dioxocholest-4-en-26-oyl-CoA + CoA <=> 3-Oxochol-4-en-24-oyl-CoA + Propanoyl-CoA (R13467, EC 2.3.1.16). Catalysed by acetyl-CoA acyltransferase: DPPLL_26810.
- 3,22-Dioxochol-4-en-24-oyl-CoA <=> 3-Oxopregnene-20-carboxyl-CoA. 3,22-Dioxochol-4-en-24-oyl-CoA + CoA <=> 3-Oxopregnene-20-carboxyl-CoA + Acetyl-CoA (R13471, EC 2.3.1.16). Catalysed by acetyl-CoA acyltransferase: DPPLL_26810.
- 3-[(3aS,4S,5R,7aS)-5-Hydroxy-7a-methyl-1-oxooctahydro-1H-inden-4-yl]-3-oxopropanoyl-CoA <=> (3aS,4S,5R,7aS)-5-Hydroxy-7a-methyl-1-oxooctahydro-1H-indene-4-carboxyl-CoA + Acetyl-CoA. 3-[(3aS,4S,5R,7aS)-5-Hydroxy-7a-methyl-1-oxooctahydro-1H-inden-4-yl]-3-oxopropanoyl-CoA + CoA <=> (3aS,4S,5R,7aS)-5-Hydroxy-7a-methyl-1-oxooctahydro-1H-indene-4-carboxyl-CoA + Acetyl-CoA (R13479, EC 2.3.1.16). Catalysed by acetyl-CoA acyltransferase: DPPLL_26810.
- 9-Carboxy-6-methyl-3,7-dioxononanoyl-CoA <=> 7-Carboxy-4-methyl-5-oxoheptanoyl-CoA. 9-Carboxy-6-methyl-3,7-dioxononanoyl-CoA + CoA <=> 7-Carboxy-4-methyl-5-oxoheptanoyl-CoA + Acetyl-CoA (R13483, EC 2.3.1.16). Catalysed by acetyl-CoA acyltransferase: DPPLL_26810.
- 4-Nitrobenzoate <=> 4-Hydroxylaminobenzoate. 4-Nitrobenzoate + 2 NADPH + 2 H+ <=> 4-Hydroxylaminobenzoate + 2 NADP+ + H2O (R13557, EC 1.7.1.-). Catalysed by 4-nitrobenzoate reductase: DPPLL_33340.

Other genes on the map
- DPPLL_21090: cupin [K26933; EC 4.2.99.25]

Modules complete in this genome
- Pentose phosphate pathway, oxidative phase, glucose-6P => ribulose-5P (M00006)
- Dissimilatory nitrate reduction, nitrate => ammonia (M00530)
- Phosphate acetyltransferase-acetate kinase pathway, acetyl-CoA => acetate (M00579)
- Dissimilatory sulfate reduction, sulfate => H2S (M00596)
- CAM (Crassulacean acid metabolism), light (M00169)

Related pathways
- Glycolysis / Gluconeogenesis; Citrate cycle (TCA cycle); Pentose phosphate pathway; Fructose and mannose metabolism; Ascorbate and aldarate metabolism; Purine metabolism; Glycine, serine and threonine metabolism; Lysine biosynthesis; Lysine degradation; Tyrosine metabolism; Phenylalanine metabolism; Benzoate degradation; Phosphonate and phosphinate metabolism; Inositol phosphate metabolism; Pyruvate metabolism; Aminobenzoate degradation; Glyoxylate and dicarboxylate metabolism; Nitrotoluene degradation; Methane metabolism; Carbon fixation by Calvin cycle; Other carbon fixation pathways; Vitamin B6 metabolism; Nicotinate and nicotinamide metabolism; Pinene, camphor and geraniol degradation; Nitrogen metabolism; Sulfur metabolism
